# Arginine biosynthesis - Methanosarcina siciliae HI350
KEGG pathway msz00220
Organism: Methanosarcina siciliae HI350 (Prokaryotes > Archaea > Methanobacteriota > Methanosarcina)
Genes are placed on KEGG's reference pathway by orthology. The organism may not use every step.
Class: Metabolism > Amino acid metabolism

## Ornithine biosynthesis, glutamate => ornithine (module M00028, complete in this genome)
1) L-Glutamate => N-Acetyl-L-glutamate. Acetyl-CoA + L-Glutamate <=> CoA + N-Acetyl-L-glutamate (R00259, EC 2.3.1.1). Catalysed by amino-acid N-acetyltransferase: MSSIH_3561, MSSIH_0194; glutamate N-acetyltransferase / amino-acid N-acetyltransferase: MSSIH_0991.
2) N-Acetyl-L-glutamate => N-Acetyl-L-glutamate 5-phosphate. ATP + N-Acetyl-L-glutamate <=> ADP + N-Acetyl-L-glutamate 5-phosphate (R02649, EC 2.7.2.8). Catalysed by acetylglutamate kinase: MSSIH_3789.
3) N-Acetyl-L-glutamate 5-phosphate => N-Acetyl-L-glutamate 5-semialdehyde. N-Acetyl-L-glutamate 5-semialdehyde + Orthophosphate + NADP+ <=> N-Acetyl-L-glutamate 5-phosphate + NADPH + H+ (R03443, EC 1.2.1.38). Catalysed by N-acetyl-gamma-glutamyl-phosphate reductase: MSSIH_0993.
4) N-Acetyl-L-glutamate 5-semialdehyde => N-Acetylornithine. N-Acetylornithine + 2-Oxoglutarate <=> N-Acetyl-L-glutamate 5-semialdehyde + L-Glutamate (R02283, EC 2.6.1.11). Catalysed by acetylornithine/N-succinyldiaminopimelate aminotransferase: MSSIH_0087, MSSIH_3892.
5) N-Acetylornithine <=> L-Ornithine. N-Acetylornithine + L-Glutamate <=> L-Ornithine + N-Acetyl-L-glutamate (R02282, EC 2.3.1.35). Catalysed by glutamate N-acetyltransferase / amino-acid N-acetyltransferase: MSSIH_0991.

## Arginine biosynthesis, ornithine => arginine (module M00844, complete in this genome)
1) Carbamoyl phosphate + L-Ornithine => L-Citrulline. Carbamoyl phosphate + L-Ornithine <=> Orthophosphate + L-Citrulline (R01398, EC 2.1.3.3). Catalysed by ornithine carbamoyltransferase: MSSIH_1209.
2) L-Citrulline + L-Aspartate => N-(L-Arginino)succinate. ATP + L-Citrulline + L-Aspartate <=> AMP + Diphosphate + N-(L-Arginino)succinate (R01954, EC 6.3.4.5). Catalysed by argininosuccinate synthase: MSSIH_2358.
3) N-(L-Arginino)succinate => L-Arginine + Fumarate. N-(L-Arginino)succinate <=> Fumarate + L-Arginine (R01086, EC 4.3.2.1). Catalysed by argininosuccinate lyase: MSSIH_2338.

## Ornithine-ammonia cycle (module M00978, partly present)
1) Ammonia => L-Glutamine. ATP + L-Glutamate + Ammonia <=> ADP + Orthophosphate + L-Glutamine (R00253, EC 6.3.1.2). Catalysed by glutamine synthetase: MSSIH_1398, MSSIH_3398.
2) L-Glutamine => Carbamoyl phosphate. 2 ATP + L-Glutamine + HCO3- + H2O <=> 2 ADP + Orthophosphate + L-Glutamate + Carbamoyl phosphate (R00575, EC 6.3.5.5). Catalysed by carbamoyl-phosphate synthase large subunit: MSSIH_2359; carbamoyl-phosphate synthase small subunit: MSSIH_2360.
3) Carbamoyl phosphate => L-Citrulline. Reaction R01398 (MSSIH_1209), as in step 1 of module M00844.
4) L-Citrulline => N-(L-Arginino)succinate. Reaction R01954 (MSSIH_2358), as in step 2 of module M00844.
5) N-(L-Arginino)succinate => L-Arginine. Reaction R01086 (MSSIH_2338), as in step 3 of module M00844.
6) L-Arginine => CO2 + Ammonia. Reaction R13308. No gene is listed for this step.

## Further reactions
  L-Arginine <=> L-Citrulline. L-Arginine + H2O <=> L-Citrulline + Ammonia (R00552, EC 3.5.3.6). Catalysed by arginine deiminase: MSSIH_0675.
  L-Glutamine => Ammonia. L-Glutamine + H2O <=> L-Glutamate + Ammonia (R00256, EC 3.5.1.2, 6.3.5.5). Catalysed by carbamoyl-phosphate synthase large subunit: MSSIH_2359; carbamoyl-phosphate synthase small subunit: MSSIH_2360; phosphoribosylformylglycinamidine synthase subunit PurQ / glutaminase: MSSIH_1780.
  2-Oxoglutarate => L-Glutamate. L-Aspartate + 2-Oxoglutarate <=> Oxaloacetate + L-Glutamate (R00355, EC 2.6.1.1). Catalysed by aspartate aminotransferase: MSSIH_1567, MSSIH_1747.

## Modules complete in this genome
  Ornithine biosynthesis, glutamate => ornithine (M00028)
  Arginine biosynthesis, ornithine => arginine (M00844)
